EMBL GEMs Rudanella lutea DSM 19387: Pentose phosphate pathway
Organism: Rudanella lutea DSM 19387
13 reactions and 17 genes.
The model file names no subsystems; reactions are grouped by the subsystem or pathway that their identifiers have in BiGG, VMH, KEGG or MetaCyc, so a group may be only a fragment of its pathway.

- D-Glucose 6-phosphate + NADP+ <=> 6-phospho-D-glucono-1,5-lactone + H+ + NADPH in the cytosol. Glucose 6-phosphate dehydrogenase (EC 1.1.1.49), encoded by WP_019986531.1.
- 6-phospho-D-glucono-1,5-lactone + H2O => 6-Phospho-D-gluconate + H+ in the cytosol. 6-phosphogluconolactonase (EC 3.1.1.31), encoded by WP_019986532.1 or WP_019990214.1.
- 6-Phospho-D-gluconate => 2-Dehydro-3-deoxy-D-gluconate 6-phosphate + H2O in the cytosol. 6-phosphogluconate dehydratase (EC 4.2.1.12), encoded by WP_027302782.1.
- 2-Dehydro-3-deoxy-D-gluconate 6-phosphate => Glyceraldehyde 3-phosphate + Pyruvate in the cytosol. 2-dehydro-3-deoxy-phosphogluconate aldolase (EC 4.1.2.55), encoded by WP_019990870.1.
- Glyceraldehyde 3-phosphate + Sedoheptulose 7-phosphate <=> D-Erythrose 4-phosphate + D-Fructose 6-phosphate in the cytosol. Transaldolase (EC 2.2.1.2), encoded by WP_019986922.1.
- Sedoheptulose 1,7-bisphosphate <=> Dihydroxyacetone phosphate + D-Erythrose 4-phosphate in the cytosol. Sedoheptulose 1,7-bisphosphate D-glyceraldehyde-3-phosphate-lyase (EC 4.1.2.13), encoded by WP_019987362.1.
- D-Erythrose 4-phosphate + D-Xylulose 5-phosphate <=> D-Fructose 6-phosphate + Glyceraldehyde 3-phosphate in the cytosol. Transketolase (EC 2.2.1.1), encoded by (WP_019986684.1 and WP_019986687.1) or (WP_019986935.1 and WP_019986936.1).
- Alpha-D-Ribose 5-phosphate + D-Xylulose 5-phosphate <=> Glyceraldehyde 3-phosphate + Sedoheptulose 7-phosphate in the cytosol. Transketolase (EC 2.2.1.1), encoded by (WP_019986684.1 and WP_019986687.1) or (WP_019986935.1 and WP_019986936.1).
- ATP + Sedoheptulose 7-phosphate => ADP + H+ + Sedoheptulose 1,7-bisphosphate in the cytosol. Phosphofructokinase (s7p) (EC 2.7.1.11), encoded by WP_019988961.1.
- 6-Phospho-D-gluconate + NADP+ => CO2 + NADPH + D-Ribulose 5-phosphate in the cytosol. Phosphogluconate dehydrogenase (EC 1.1.1.44), encoded by WP_019987497.1 or WP_019987780.1.
- D-Ribulose 5-phosphate <=> D-Xylulose 5-phosphate in the cytosol. Ribulose 5-phosphate 3-epimerase (EC 5.1.3.1), encoded by WP_019986882.1.
- Alpha-D-Ribose 5-phosphate <=> D-Ribulose 5-phosphate in the cytosol. Ribose-5-phosphate isomerase (EC 5.3.1.6), encoded by WP_019986530.1 or WP_019987810.1.
- D-Glucose 6-phosphate <=> Beta D glucose 6 phosphate in the cytosol. Glucose 6 phosphate isomerase (EC 5.3.1.9), no gene assigned.